Valine, leucine and isoleucine degradation in an organism or community that the file does not name
Subsystem of lane122s000525_bin.1.p (franciscozorrilla/soil_auxo), a genome-scale metabolic model of an organism or community that the file does not name. It holds 8 reactions and 5 genes.
The model file names no subsystems; reactions are grouped by the subsystem or pathway that their identifiers have in BiGG, VMH, KEGG or MetaCyc, so a group may be only a fragment of its pathway.

- Trans-2-Methylbut-2-enoyl-CoA + H2O → (S)-3-Hydroxy-2-methylbutyryl-CoA in the cytosol. 2 Methylprop 2 enoyl CoA  2 Methylbut 2 enoyl CoA (EC 4.2.1.17), encoded by NODE_2_length_1021129_cov_171_744658_22 or NODE_2_length_1021129_cov_171_744658_31.
- (S)-3-Hydroxy-2-methylbutyryl-CoA + NAD+ ⇌ 2-Methyl-3-acetoacetyl-CoA + H+ + NADH in the cytosol. 3 hydroxyacyl CoA dehydrogenase  2 Methylacetoacetyl CoA (EC 1.1.1.178, 1.1.1.35), no gene assigned.
- 2-Methyl-3-acetoacetyl-CoA + CoA → Acetyl-CoA + Propanoyl-CoA in the cytosol. 2-Methylacetyl-CoA thiolase (EC 2.3.1.16, 2.3.1.9), no gene assigned.
- 3-Methylbut-2-enoyl-CoA + ATP + Bicarbonate → 3-Methylglutaconyl-CoA + ADP + H+ + Phosphate in the cytosol. Methylcrotonoyl-CoA carboxylase (EC 6.4.1.4), encoded by NODE_7_length_97690_cov_155_606692_79.
- 3-Methylglutaconyl-CoA + H2O ⇌ Hydroxymethylglutaryl CoA in the cytosol. Methylglutaconyl-CoA hydratase (EC 4.2.1.18), no gene assigned.
- 4-Methyl-2-oxopentanoate + CoA + NAD+ ⇌ CO2 + Isovaleryl-CoA + NADH in the cytosol. 2-oxoisovalerate dehydrogenase (acylating; 4-methyl-2-oxopentaoate) (EC 1.2.1.25), encoded by NODE_2_length_1021129_cov_171_744658_161 or NODE_7_length_97690_cov_155_606692_80.
- 3-Methyl-2-oxobutanoate + CoA + NAD+ → CO2 + Isobutyryl-CoA + NADH in the cytosol. 2-oxoisovalerate dehydrogenase (acylating; 3-methyl-2-oxobutanoate) (EC 1.2.1.25), encoded by NODE_2_length_1021129_cov_171_744658_161 or NODE_7_length_97690_cov_155_606692_80.
- (S)-3-Methyl-2-oxopentanoate + CoA + NAD+ → 2-Methylbutanoyl-CoA + CO2 + NADH in the cytosol. 2-oxoisovalerate dehydrogenase (acylating; 3-methyl-2-oxopentanoate) (EC 1.2.1.25), encoded by NODE_2_length_1021129_cov_171_744658_161 or NODE_7_length_97690_cov_155_606692_80.

Genes: NODE_2_length_1021129_cov_171_744658_22, NODE_2_length_1021129_cov_171_744658_31, NODE_7_length_97690_cov_155_606692_79, NODE_2_length_1021129_cov_171_744658_161, NODE_7_length_97690_cov_155_606692_80